# Biosynthesis of secondary metabolites - Saccharothrix syringae (part 2 of 3)
KEGG pathway ssyi01110
Organism: Saccharothrix syringae (Prokaryotes > Bacteria > Actinomycetota > Saccharothrix)
The steps and any description are KEGG's general ones. This genome's genes are matched to them by orthology.

Shikimate pathway, phosphoenolpyruvate + erythrose-4P => chorismate (module M00022, partly present)
Step 6: Shikimate 3-phosphate <=> 5-O-(1-Carboxyvinyl)-3-phosphoshikimate. Phosphoenolpyruvate + Shikimate 3-phosphate <=> Orthophosphate + 5-O-(1-Carboxyvinyl)-3-phosphoshikimate (R03460, EC 2.5.1.19). Catalysed by 3-phosphoshikimate 1-carboxyvinyltransferase: aroA (EKG83_42240).
Step 7: 5-O-(1-Carboxyvinyl)-3-phosphoshikimate <=> Chorismate. 5-O-(1-Carboxyvinyl)-3-phosphoshikimate <=> Chorismate + Orthophosphate (R01714, EC 4.2.3.5). Catalysed by chorismate synthase: EKG83_35990.

Glyoxylate cycle (module M00012, partly present)
Step 1: Acetyl-CoA + Oxaloacetate <=> Citrate. Citrate + CoA <=> Acetyl-CoA + H2O + Oxaloacetate (R00351, EC 2.3.3.1). Catalysed by citrate synthase: EKG83_02625, EKG83_02740.
Step 2: Citrate <=> cis-Aconitate. Citrate <=> cis-Aconitate + H2O (R01325, EC 4.2.1.3). Catalysed by aconitate hydratase: EKG83_34655.
Step 3: cis-Aconitate <=> Isocitrate. Isocitrate <=> cis-Aconitate + H2O (R01900, EC 4.2.1.3). Catalysed by aconitate hydratase: EKG83_34655.
Step 4: Isocitrate <=> Glyoxylate. Reaction R00479. No gene is listed for this step.
Step 5: Acetyl-CoA + Glyoxylate <=> (S)-Malate. (S)-Malate + CoA <=> Acetyl-CoA + H2O + Glyoxylate (R00472, EC 2.3.3.9). Catalysed by malate synthase: aceB (EKG83_39905).
Step 6: (S)-Malate <=> Oxaloacetate. (S)-Malate + NAD+ <=> Oxaloacetate + NADH + H+ (R00342, EC 1.1.1.37). Catalysed by malate dehydrogenase: EKG83_43315.

Trehalose biosynthesis, D-glucose-1P => trehalose (module M00565, partly present)
Step 1: D-Glucose 1-phosphate <=> ADP-glucose. ATP + D-Glucose 1-phosphate <=> Diphosphate + ADP-glucose (R00948, EC 2.7.7.27). Catalysed by glucose-1-phosphate adenylyltransferase: glgC (EKG83_04210).
Step 2: ADP-glucose <=> Amylose. Reaction R02421. No gene is listed for this step.
Step 3: Amylose <=> Starch (R02110, EC 2.4.1.18). Catalysed by 1,4-alpha-glucan branching enzyme: glgB (EKG83_05570), glgB (EKG83_29375), glgB (EKG83_33715), glgB (EKG83_40675); 1,4-alpha-glucan branching enzyme: EKG83_40565.
Step 4: Starch <=> Maltodextrin. Starch + n H2O <=> (n+1) Maltodextrin (R11261, EC 3.2.1.68). Catalysed by isoamylase: EKG83_05660, EKG83_29350, glgX (EKG83_33675), glgX (EKG83_35285), glgX (EKG83_40635).
Step 5: Maltodextrin <=> 1-alpha-D-[(1->4)-alpha-D-Glucosyl](n-1)-alpha-D-glucopyranoside (R01824, EC 5.4.99.15). Catalysed by (1->4)-alpha-D-glucan 1-alpha-D-glucosylmutase: treY (EKG83_35280).
Step 6: 1-alpha-D-[(1->4)-alpha-D-Glucosyl](n-1)-alpha-D-glucopyranoside <=> alpha,alpha-Trehalose. 1-alpha-D-[(1->4)-alpha-D-Glucosyl](n-1)-alpha-D-glucopyranoside + H2O <=> alpha,alpha-Trehalose + Maltodextrin (R11256, EC 3.2.1.141). Catalysed by maltooligosyltrehalose trehalohydrolase: treZ (EKG83_35275).

Phenylalanine biosynthesis, chorismate => phenylpyruvate => phenylalanine (module M00024, partly present)
Step 1: Chorismate <=> Prephenate (R01715, EC 5.4.99.5). Catalysed by chorismate mutase: EKG83_43465.
Step 2: Prephenate <=> Phenylpyruvate. Prephenate <=> Phenylpyruvate + H2O + CO2 (R01373, EC 4.2.1.51). Catalysed by prephenate dehydratase: pheA (EKG83_00570).
Step 3: Phenylpyruvate <=> L-Phenylalanine. L-Phenylalanine + 2-Oxoglutarate <=> Phenylpyruvate + L-Glutamate (R00694, EC 2.6.1.1, 2.6.1.9). Catalysed by aspartate aminotransferase: EKG83_25930, EKG83_32995, EKG83_44145; histidinol-phosphate aminotransferase: hisC, EKG83_04635, EKG83_18165, EKG83_30815, EKG83_31025, EKG83_38525.

dTDP-L-megosamine biosynthesis (module M00800, partly present)
Step 1: dTDP-4-oxo-6-deoxy-D-glucose <=> dTDP-3,4-dioxo-2,6-dideoxy-D-glucose. dTDP-4-oxo-6-deoxy-D-glucose <=> dTDP-3,4-dioxo-2,6-dideoxy-D-glucose + H2O (R05518, EC 4.2.1.159). Catalysed by dTDP-4-dehydro-6-deoxy-alpha-D-glucopyranose 2,3-dehydratase: EKG83_32265.
Step 2: dTDP-3,4-dioxo-2,6-dideoxy-D-glucose <=> dTDP-3-amino-2,3,6-trideoxy-4-keto-D-glucose. dTDP-3,4-dioxo-2,6-dideoxy-D-glucose + L-Glutamate <=> dTDP-3-amino-2,3,6-trideoxy-4-keto-D-glucose + 2-Oxoglutarate (R06631, EC 2.6.1.-). Catalysed by dTDP-3-amino-2,3,6-trideoxy-4-keto-D-glucose/dTDP-3-amino-3,4,6-trideoxy-alpha-D-glucose/dTDP-2,6-dideoxy-D-kanosamine transaminase: EKG83_32250.
Step 3: dTDP-3-amino-2,3,6-trideoxy-4-keto-D-glucose <=> dTDP-3-N,N-dimethylamino-2,3,6-trideoxy-4-keto-D-glucose. Reaction R11045. No gene is listed for this step.
Step 4: dTDP-3-N,N-dimethylamino-2,3,6-trideoxy-4-keto-D-glucose <=> dTDP-3-N,N-dimethylamino-4-oxo-2,3,6-trideoxy-L-allose (R11046, EC 5.1.3.-). Catalysed by 5-epimerase: EKG83_32245, EKG83_42105.
Step 5: dTDP-3-N,N-dimethylamino-4-oxo-2,3,6-trideoxy-L-allose <=> dTDP-L-megosamine. Reaction R11047. No gene is listed for this step.

Ethylene biosynthesis, methionine => ethylene (module M00368, partly present)
Step 1: L-Methionine <=> S-Adenosyl-L-methionine. Orthophosphate + Diphosphate + S-Adenosyl-L-methionine <=> ATP + L-Methionine + H2O (R00177, EC 2.5.1.6). Catalysed by S-adenosylmethionine synthetase: EKG83_35885.
Step 2: S-Adenosyl-L-methionine <=> 1-Aminocyclopropane-1-carboxylate. S-Adenosyl-L-methionine <=> 1-Aminocyclopropane-1-carboxylate + 5'-Methylthioadenosine (R00179, EC 4.4.1.14). Catalysed by 1-aminocyclopropane-1-carboxylate synthase 1/2/6: EKG83_10730.
Step 3: 1-Aminocyclopropane-1-carboxylate <=> Ethylene. Reaction R07214. No gene is listed for this step.

Neocarzinostatin naphthoate moiety biosynthesis, malonyl-CoA => 2-hydroxy-5-methyl-1-naphthoate => 2-hydroxy-7-methoxy-5-methyl-1-naphthoyl-CoA (module M00830, partly present)
Step 1: Malonyl-CoA <=> 2-Hydroxy-5-methyl-1-naphthoate. Reaction R11125. No gene is listed for this step.
Step 2: 2-Hydroxy-5-methyl-1-naphthoate <=> 2,7-Dihydroxy-5-methyl-1-naphthoate. 2-Hydroxy-5-methyl-1-naphthoate + 2 Reduced ferredoxin + 2 H+ + Oxygen <=> 2,7-Dihydroxy-5-methyl-1-naphthoate + 2 Oxidized ferredoxin + H2O (R10796, EC 1.14.15.31). Catalysed by 2-hydroxy-5-methyl-1-naphthoate 7-hydroxylase: EKG83_16920, EKG83_22955, EKG83_30320.
Step 3: 2,7-Dihydroxy-5-methyl-1-naphthoate <=> 2-Hydroxy-7-methoxy-5-methyl-1-naphthoate. S-Adenosyl-L-methionine + 2,7-Dihydroxy-5-methyl-1-naphthoate <=> S-Adenosyl-L-homocysteine + 2-Hydroxy-7-methoxy-5-methyl-1-naphthoate (R10963, EC 2.1.1.303). Catalysed by 2,7-dihydroxy-5-methyl-1-naphthoate 7-O-methyltransferase: EKG83_21075, EKG83_31050.
Step 4: 2-Hydroxy-7-methoxy-5-methyl-1-naphthoate <=> 2-Hydroxy-7-methoxy-5-methyl-1-naphthoyl-CoA. Reaction R10771. No gene is listed for this step.

Grixazone biosynthesis, aspartate 4-semialdehyde => grixazone B (module M00905, partly present)
Step 1: L-Aspartate 4-semialdehyde => 2-Amino-4,5-dihydroxy-6-oxo-7-(phosphooxy)heptanoate. 2-Amino-4,5-dihydroxy-6-oxo-7-(phosphooxy)heptanoate <=> Glycerone phosphate + L-Aspartate 4-semialdehyde (R10673, EC 4.1.2.56). Catalysed by 2-amino-4,5-dihydroxy-6-oxo-7-(phosphooxy)heptanoate synthase: EKG83_17795, EKG83_36325.
Step 2: 2-Amino-4,5-dihydroxy-6-oxo-7-(phosphooxy)heptanoate <=> 3-Amino-4-hydroxybenzoate. 2-Amino-4,5-dihydroxy-6-oxo-7-(phosphooxy)heptanoate <=> 3-Amino-4-hydroxybenzoate + Orthophosphate + 2 H2O (R10469, EC 4.1.99.20). Catalysed by 3-amino-4-hydroxybenzoic acid synthase: EKG83_36320.
Step 3: 3-Amino-4-hydroxybenzoate <=> Grixazone B. Reaction R10720. No gene is listed for this step.

Zeaxanthin biosynthesis, lycopene => beta-carotene => zeaxanthin (module M01045, partly present)
Step 1: Lycopene <=> gamma-Carotene (R05341, EC 5.5.1.19). Catalysed by lycopene beta-cyclase: EKG83_35485.
Step 2: gamma-Carotene <=> beta-Carotene (R03824, EC 5.5.1.19). Catalysed by lycopene beta-cyclase: EKG83_35485.
Step 3: beta-Carotene <=> beta-Cryptoxanthin. Reaction R07558. No gene is listed for this step.
Step 4: beta-Cryptoxanthin <=> Zeaxanthin. Reaction R07559. No gene is listed for this step.

Further reactions
  OPC8-CoA <=> trans-2-Enoyl-OPC8-CoA. OPC8-CoA + FAD <=> trans-2-Enoyl-OPC8-CoA + FADH2 (R07888, EC 1.3.3.6). Catalysed by acyl-CoA oxidase: EKG83_34790.
  3-Oxo-OPC8-CoA <=> OPC6-CoA. OPC6-CoA + Acetyl-CoA <=> CoA + 3-Oxo-OPC8-CoA (R07891, EC 2.3.1.16). Catalysed by acetyl-CoA acyltransferase: EKG83_09050.
  OPC6-CoA <=> trans-2-Enoyl-OPC6-CoA. OPC6-CoA + FAD <=> trans-2-Enoyl-OPC6-CoA + FADH2 (R07892, EC 1.3.3.6). Catalysed by acyl-CoA oxidase: EKG83_34790.
  3-Oxo-OPC6-CoA <=> OPC4-CoA. OPC4-CoA + Acetyl-CoA <=> CoA + 3-Oxo-OPC6-CoA (R07895, EC 2.3.1.16). Catalysed by acetyl-CoA acyltransferase: EKG83_09050.
  OPC4-CoA <=> trans-2-Enoyl-OPC4-CoA. OPC4-CoA + FAD <=> trans-2-Enoyl-OPC4-CoA + FADH2 (R07896, EC 1.3.3.6). Catalysed by acyl-CoA oxidase: EKG83_34790.
  3-Oxo-OPC4-CoA <=> (+)-7-Isojasmonic acid CoA. (+)-7-Isojasmonic acid CoA + Acetyl-CoA <=> CoA + 3-Oxo-OPC4-CoA (R07899, EC 2.3.1.16). Catalysed by acetyl-CoA acyltransferase: EKG83_09050.
  Acetyl-CoA <=> Acetoacetyl-CoA. 2 Acetyl-CoA <=> CoA + Acetoacetyl-CoA (R00238, EC 2.3.1.16, 2.3.1.9). Catalysed by acetyl-CoA C-acetyltransferase: EKG83_03670, EKG83_09470, EKG83_21895, EKG83_38190, EKG83_40825, EKG83_45945; acetyl-CoA acyltransferase: EKG83_09050.
  Chorismate <=> 2-Amino-2-deoxyisochorismate. 2-Amino-2-deoxyisochorismate + L-Glutamate <=> Chorismate + L-Glutamine (R08956, EC 2.6.1.86). Catalysed by 2-amino-4-deoxychorismate synthase: EKG83_21245.
  2-Amino-2-deoxyisochorismate <=> (5S,6S)-6-Amino-5-hydroxycyclohexa-1,3-diene-1-carboxylate. 2-Amino-2-deoxyisochorismate + H2O <=> (5S,6S)-6-Amino-5-hydroxycyclohexa-1,3-diene-1-carboxylate + Pyruvate (R11463, EC 3.3.2.15). Catalysed by trans-2,3-dihydro-3-hydroxyanthranilic acid synthase: EKG83_21240.
  2-Phosphoglycolate <=> Glycolate. 2-Phosphoglycolate + H2O <=> Glycolate + Orthophosphate (R01334, EC 3.1.3.18). Catalysed by phosphoglycolate phosphatase: EKG83_00905, EKG83_02510, EKG83_31465, EKG83_39215.
  Glycolate + Oxygen <=> Glyoxylate + Hydrogen peroxide (R00475, EC 1.1.3.15). Catalysed by glycolate dehydrogenase FAD-linked subunit: EKG83_30185, EKG83_45715.
  Hydrogen peroxide <=> Oxygen. 2 Hydrogen peroxide <=> Oxygen + 2 H2O (R00009, EC 1.11.1.6). Catalysed by catalase: EKG83_01255, EKG83_22755, EKG83_37060.
  Glyoxylate + L-Glutamate <=> 2-Oxoglutarate + Glycine. Glycine + 2-Oxoglutarate <=> Glyoxylate + L-Glutamate (R00372, EC 2.6.1.-). Catalysed by 2-aminoadipate transaminase: EKG83_31225, EKG83_37595, EKG83_46525.
  Glycine <=> L-Serine. 5,10-Methylenetetrahydrofolate + Glycine + H2O <=> Tetrahydrofolate + L-Serine (R00945, EC 2.1.2.1). Catalysed by glycine hydroxymethyltransferase: EKG83_19975, EKG83_23750, EKG83_38155.
  D-Glycerate <=> 3-Phospho-D-glycerate. ATP + D-Glycerate <=> ADP + 3-Phospho-D-glycerate (R01514, EC 2.7.1.31). Catalysed by D-glycerate 3-kinase: EKG83_31795.
  Glycine <=> Ammonia. Glycine + Tetrahydrofolate + NAD+ <=> 5,10-Methylenetetrahydrofolate + Ammonia + CO2 + NADH + H+ (R01221, EC 1.4.1.27). Catalysed by glycine cleavage system P protein (glycine dehydrogenase): gcvP (EKG83_36815); dihydrolipoyl dehydrogenase: lpdA (EKG83_07840), lpdA (EKG83_41080); glycine cleavage system T protein (aminomethyltransferase): gcvT (EKG83_38160); glycine cleavage system H protein: gcvH (EKG83_36840), gcvH (EKG83_41900).
  Chorismate <=> 4-Hydroxybenzoate. 4-Hydroxybenzoate + Pyruvate <=> Chorismate (R01302, EC 4.1.3.40). Catalysed by chorismate lyase / 3-hydroxybenzoate synthase: EKG83_20155.
  2-Methoxy-6-all-trans-polyprenyl-1,4-benzoquinol <=> 5-Methoxy-2-methyl-3-(all-trans-polyprenyl)benzene-1,4-diol. S-Adenosyl-L-methionine + 2-Methoxy-6-all-trans-polyprenyl-1,4-benzoquinol <=> S-Adenosyl-L-homocysteine + 5-Methoxy-2-methyl-3-(all-trans-polyprenyl)benzene-1,4-diol (R09737, EC 2.1.1.201). Catalysed by demethylmenaquinone methyltransferase / 2-methoxy-6-polyprenyl-1,4-benzoquinol methylase: EKG83_44395.
  D-Fructose 6-phosphate <=> D-Mannose 6-phosphate. D-Mannose 6-phosphate <=> D-Fructose 6-phosphate (R00772, EC 5.3.1.8). Catalysed by mannose-6-phosphate isomerase: EKG83_40755, manA (EKG83_41380), manA (EKG83_42370).
  D-Mannose 6-phosphate <=> D-Mannose 1-phosphate (R01818, EC 5.4.2.8). Catalysed by phosphomannomutase: EKG83_42385, EKG83_42825.
  D-Mannose 1-phosphate <=> GDP-mannose. GTP + D-Mannose 1-phosphate <=> Diphosphate + GDP-mannose (R00885, EC 2.7.7.13). Catalysed by mannose-1-phosphate guanylyltransferase: EKG83_42440.
  L-Galactose <=> L-Galactono-1,4-lactone. L-Galactose + NAD+ <=> L-Galactono-1,4-lactone + NADH + H+ (R07675, EC 1.1.1.122). Catalysed by D-threo-aldose 1-dehydrogenase: EKG83_02075.
  Tetracycline <=> Chlortetracycline. Tetracycline + FADH2 + Cl- + Oxygen + H+ <=> Chlortetracycline + FAD + 2 H2O (R11478, EC 1.14.19.49). Catalysed by tetracycline 7-halogenase / FADH2 O2-dependent halogenase: EKG83_28905.
  Anthranilate <=> Anthraniloyl-CoA. ATP + Anthranilate + CoA <=> AMP + Diphosphate + Anthraniloyl-CoA (R00982, EC 6.2.1.32). Catalysed by 2-aminobenzoate-CoA ligase: EKG83_10175.
  Anthraniloyl-CoA <=> 2-Methylquinolin-4-ol. Anthraniloyl-CoA + 2 Malonyl-CoA <=> 2-Methylquinolin-4-ol + 3 CO2 + 3 CoA (R12049, EC 2.3.1.-). Catalysed by acyl carrier protein: EKG83_07650, EKG83_15095, EKG83_16110, EKG83_22555, EKG83_31010.
  Indoleglycerol phosphate <=> Indole. Indoleglycerol phosphate <=> Indole + D-Glyceraldehyde 3-phosphate (R02340, EC 4.2.1.20). Catalysed by tryptophan synthase alpha chain: trpA, EKG83_38425; tryptophan synthase beta chain: trpB; tryptophan synthase beta chain: EKG83_28750.
  L-4-Hydroxyphenylglycine + L-Arginine + L-Serine <=> Nocardicin G. 5 ATP + 3 L-4-Hydroxyphenylglycine + L-Arginine + L-Serine + H2O <=> 5 AMP + 5 Diphosphate + Nocardicin G + L-4-Hydroxyphenylglycyl-L-arginine (R10880). Catalysed by MbtH protein: EKG83_19020, EKG83_22845, EKG83_25890, EKG83_28815, EKG83_30445, EKG83_30680, EKG83_33240, EKG83_33820.
  Phosphoenolpyruvate <=> 3-Phosphonopyruvate (R00661, EC 5.4.2.9). Catalysed by phosphoenolpyruvate phosphomutase: EKG83_20790.
  3-Phosphonopyruvate <=> Phosphonoacetaldehyde. 3-Phosphonopyruvate <=> Phosphonoacetaldehyde + CO2 (R04053, EC 4.1.1.82). Catalysed by phosphonopyruvate decarboxylase: aepY (EKG83_20795).
  L-Tryptophan <=> Tryptamine. L-Tryptophan <=> Tryptamine + CO2 (R00685, EC 4.1.1.105, 4.1.1.28). Catalysed by aromatic-L-amino-acid/L-tryptophan decarboxylase: EKG83_38335.
  Reduced FMN + NAD+ <=> FMN + NADH + H+ (R05705, EC 1.5.1.-). Catalysed by flavin reductase ActVB: EKG83_16295, EKG83_30880.
  dTDP-3-methyl-4-oxo-2,6-dideoxy-D-glucose <=> dTDP-3-methyl-4-oxo-2,6-dideoxy-L-allose (R08934, EC 5.1.3.-). Catalysed by 5-epimerase: EKG83_32245, EKG83_42105.
  dTDP-4-oxo-2,6-dideoxy-D-allose <=> dTDP-4-oxo-2,6-dideoxy-L-mannose (R06433, EC 5.1.3.-). Catalysed by 5-epimerase: EKG83_32245, EKG83_42105.
  L-Aspartate <=> (2S)-2-Nitrobutanedioate. L-Aspartate + 3 NADPH + 3 H+ + 3 Oxygen <=> (2S)-2-Nitrobutanedioate + 3 NADP+ + 4 H2O (R12907, EC 1.14.13.248). Catalysed by L-aspartate N-monooxygenase (nitrosuccinate-forming): EKG83_10135, EKG83_27695.
  (2S)-2-Nitrobutanedioate <=> Nitrite. (2S)-2-Nitrobutanedioate <=> Fumarate + Nitrite (R12947, EC 4.3.99.5). Catalysed by nitrosuccinate lyase: pcaB (EKG83_10130), EKG83_27600.
  (S)-beta-Tyrosyl-[pcp] <=> (S)-3-Chloro-beta-tyrosyl-[pcp]. (S)-beta-Tyrosyl-[pcp] + FADH2 + Cl- + Oxygen + H+ <=> (S)-3-Chloro-beta-tyrosyl-[pcp] + FAD + 2 H2O (R11368, EC 1.14.19.-). Catalysed by flavin reductase: EKG83_25685, EKG83_27910, EKG83_27995, EKG83_29620.
  Monodechloroaminopyrrolnitrin <=> Aminopyrrolnitrin. Monodechloroaminopyrrolnitrin + FADH2 + Cl- + Oxygen + H+ <=> Aminopyrrolnitrin + FAD + 2 H2O (R11106, EC 1.14.19.-). Catalysed by tetracycline 7-halogenase / FADH2 O2-dependent halogenase: EKG83_28905.
  dTDP-3-oxo-4,6-dideoxy-D-glucose <=> dTDP-3-amino-3,4,6-trideoxy-D-glucose. dTDP-3-oxo-4,6-dideoxy-D-glucose + L-Glutamate <=> dTDP-3-amino-3,4,6-trideoxy-D-glucose + 2-Oxoglutarate (R06426, EC 2.6.1.106). Catalysed by dTDP-3-amino-2,3,6-trideoxy-4-keto-D-glucose/dTDP-3-amino-3,4,6-trideoxy-alpha-D-glucose/dTDP-2,6-dideoxy-D-kanosamine transaminase: EKG83_32250.
  dTDP-3-oxo-2,6-dideoxy-D-glucose <=> dTDP-2,6-dideoxy-D-kanosamine (R08928). Catalysed by dTDP-3-amino-2,3,6-trideoxy-4-keto-D-glucose/dTDP-3-amino-3,4,6-trideoxy-alpha-D-glucose/dTDP-2,6-dideoxy-D-kanosamine transaminase: EKG83_32250.
  delta-Carotene <=> alpha-Carotene (R06962, EC 5.5.1.19). Catalysed by lycopene beta-cyclase: EKG83_35485.
  (R)-2-Aza-beta-tyrosyl-[pcp] <=> (R)-2-Aza-3-chloro-beta-tyrosyl-[pcp]. (R)-2-Aza-beta-tyrosyl-[pcp] + FADH2 + Cl- + Oxygen + H+ <=> (R)-2-Aza-3-chloro-beta-tyrosyl-[pcp] + FAD + 2 H2O (R11393, EC 1.14.19.-). Catalysed by flavin reductase: EKG83_25685, EKG83_27910, EKG83_27995, EKG83_29620.
  Fe-coproporphyrin III <=> Heme. Fe-coproporphyrin III + 2 Hydrogen peroxide <=> Heme + 2 CO2 + 4 H2O (R11522, EC 1.3.98.5). Catalysed by hydrogen peroxide-dependent heme synthase: EKG83_09100.
  L-Arogenate <=> L-Phenylalanine. L-Arogenate <=> L-Phenylalanine + H2O + CO2 (R00691, EC 4.2.1.51). Catalysed by prephenate dehydratase: pheA.
  Cadaverine => N-Hydroxycadaverine. Cadaverine + FADH2 + Oxygen <=> N-Hydroxycadaverine + FAD + H2O (R13598, EC 1.14.13.-). Catalysed by putrescine/cadaverine/1,3-diaminopropane N-hydroxylase: EKG83_36075.
  trans,trans-Farnesyl diphosphate <=> di-trans,poly-cis-Undecaprenyl diphosphate. trans,trans-Farnesyl diphosphate + 8 Isopentenyl diphosphate <=> di-trans,poly-cis-Undecaprenyl diphosphate + 8 Diphosphate (R06447, EC 2.5.1.31). Catalysed by undecaprenyl diphosphate synthase: EKG83_07285.
  trans,trans-Farnesyl diphosphate <=> (1E,4S,5E,7R)-Germacra-1(10),5-dien-11-ol. trans,trans-Farnesyl diphosphate + H2O <=> (1E,4S,5E,7R)-Germacra-1(10),5-dien-11-ol + Diphosphate (R07647, EC 4.2.3.22). Catalysed by germacradienol/geosmin synthase: EKG83_05700.
  (1E,4S,5E,7R)-Germacra-1(10),5-dien-11-ol <=> Geosmin. (1E,4S,5E,7R)-Germacra-1(10),5-dien-11-ol + H2O <=> Geosmin + Acetone (R09487, EC 4.1.99.16). Catalysed by germacradienol/geosmin synthase: EKG83_05700.
  trans,trans-Farnesyl diphosphate <=> all-trans-Octaprenyl diphosphate. trans,trans-Farnesyl diphosphate + 5 Isopentenyl diphosphate <=> all-trans-Octaprenyl diphosphate + 5 Diphosphate (R09248, EC 2.5.1.90). Catalysed by octaprenyl-diphosphate synthase: EKG83_04630.
  Acyl-carrier protein + Malonyl-CoA <=> Malonyl-[acyl-carrier protein]. Malonyl-CoA + Acyl-carrier protein <=> CoA + Malonyl-[acyl-carrier protein] (R01626, EC 2.3.1.39). Catalysed by [acyl-carrier-protein] S-malonyltransferase: EKG83_07660, EKG83_25465, EKG83_28000, EKG83_33000.
  Ultra-long-chain mono-unsaturated trans-2-enoyl-[acyl-carrier protein] <=> Ultra-long-chain mono-unsaturated acyl-[acyl-carrier protein]. Ultra-long-chain mono-unsaturated acyl-[acyl-carrier protein] + NAD+ <=> Ultra-long-chain mono-unsaturated trans-2-enoyl-[acyl-carrier protein] + NADH + H+ (R13269, EC 1.3.1.118). Catalysed by meromycolic acid enoyl-[acyl-carrier protein] reductase: fabI (EKG83_34400).
  Ultra-long-chain di-unsaturated trans-2-enoyl-[acyl-carrier protein] <=> Ultra-long-chain di-unsaturated acyl-[acyl-carrier protein]. Ultra-long-chain di-unsaturated acyl-[acyl-carrier protein] + NAD+ <=> Ultra-long-chain di-unsaturated trans-2-enoyl-[acyl-carrier protein] + NADH + H+ (R13273, EC 1.3.1.118). Catalysed by meromycolic acid enoyl-[acyl-carrier protein] reductase: fabI.
  Propanoyl-CoA + Malonyl-CoA <=> 3,5,7,9,11,13,15,17,19-Nonaoxo-henicosanoyl-[acp]. Propanoyl-CoA + 9 Malonyl-CoA + Acyl-carrier protein <=> 3,5,7,9,11,13,15,17,19-Nonaoxo-henicosanoyl-[acp] + 9 CO2 + 9 CoA (R06644, EC 2.3.1.-). Catalysed by minimal PKS ketosynthase (KS/KS alpha): EKG83_16320, EKG83_32220; minimal PKS chain-length factor (CLF/KS beta): EKG83_16315, EKG83_32215; minimal PKS acyl carrier protein: EKG83_16310, EKG83_32210.
  7,9,12-Decaketide intermediate 4 <=> 7,9,12-Decaketide intermediate 5. 7,9,12-Decaketide intermediate 4 + NADPH + H+ <=> 7,9,12-Decaketide intermediate 5 + NADP+ (R09264, EC 1.1.1.-). Catalysed by ketoreductase: EKG83_16370, EKG83_32190.
  Acetyl-CoA <=> Malonyl-CoA. ATP + Acetyl-CoA + HCO3- <=> ADP + Orthophosphate + Malonyl-CoA (R00742, EC 6.4.1.2). Catalysed by acetyl-CoA carboxylase, biotin carboxylase subunit: EKG83_16335, EKG83_32195; acetyl-CoA carboxylase biotin carboxyl carrier protein: EKG83_16365, EKG83_32200, EKG83_42200; acetyl-CoA/propionyl-CoA/long-chain acyl-CoA carboxylase, biotin carboxylase, biotin carboxyl carrier protein: EKG83_42695; acetyl-CoA/propionyl-CoA carboxylase carboxyl transferase subunit: EKG83_07640, EKG83_18750, EKG83_24465, EKG83_33075.
  Acetaldehyde <=> Acetate. Acetaldehyde + NAD+ + H2O <=> Acetate + NADH + H+ (R00710, EC 1.2.1.3). Catalysed by aldehyde dehydrogenase (NAD+): EKG83_06670, EKG83_42925.
  Acetate <=> Acetyl-CoA. ATP + Acetate + CoA <=> AMP + Diphosphate + Acetyl-CoA (R00235, EC 6.2.1.1). Catalysed by acetyl-CoA synthetase: acs (EKG83_01440), EKG83_28925.
  Propanoyl-CoA + Acetyl-CoA <=> 2-Methylacetoacetyl-CoA. Propanoyl-CoA + Acetyl-CoA <=> CoA + 2-Methylacetoacetyl-CoA (R00927, EC 2.3.1.16). Catalysed by acetyl-CoA acyltransferase: EKG83_09050.
  cis-beta-D-Glucosyl-2-hydroxycinnamate <=> cis-2-Hydroxycinnamate. cis-beta-D-Glucosyl-2-hydroxycinnamate + H2O <=> cis-2-Hydroxycinnamate + D-Glucose (R04998, EC 3.2.1.21). Catalysed by beta-glucosidase: EKG83_07040, EKG83_11040, EKG83_27365, EKG83_27385, EKG83_28705, EKG83_29505, EKG83_32135, EKG83_32415, EKG83_34470, EKG83_34485, EKG83_41340; beta-glucosidase: EKG83_00175, EKG83_11075, EKG83_11680, EKG83_33500, EKG83_38240.
  Malonyl-CoA <=> 3-Hydroxyhexadeca-4,6,8,10,12,14-hexaenoyl-[acp]. 8 Malonyl-CoA + 7 NADPH + 7 H+ + Acyl-carrier protein <=> 3-Hydroxyhexadeca-4,6,8,10,12,14-hexaenoyl-[acp] + 8 CoA + 8 CO2 + 6 H2O + 7 NADP+ (R11435). Catalysed by enediyne polyketide synthase: EKG83_13185, EKG83_27920.
  3-Hydroxyhexadeca-4,6,8,10,12,14-hexaenoyl-[acp] <=> 1,3,5,7,9,11,13-Pentadecaheptaene. 3-Hydroxyhexadeca-4,6,8,10,12,14-hexaenoyl-[acp] <=> 1,3,5,7,9,11,13-Pentadecaheptaene + CO2 + Acyl-carrier protein (R11436). Catalysed by enediyne core biosynthesis thioesterase: EKG83_13190, EKG83_27915.
  Malonyl-CoA <=> Dodecanoyl-[acyl-carrier protein]. Malonyl-CoA + Acetyl-CoA <=> Dodecanoyl-[acyl-carrier protein] (R11671). Catalysed by 3-oxoacyl-[acyl-carrier protein] reductase: EKG83_09520, EKG83_17810, EKG83_21145, EKG83_27775, EKG83_29850, EKG83_32035, EKG83_35235, EKG83_39195, EKG83_45950; [acyl-carrier-protein] S-malonyltransferase: EKG83_07660, EKG83_25465, EKG83_28000, EKG83_33000.
  7,9,12-Decaketide intermediate 3 <=> UWM6 (R09340). Catalysed by cyclase: EKG83_32225.
  L-Aspartate <=> Oxaloacetate. L-Aspartate + 2-Oxoglutarate <=> Oxaloacetate + L-Glutamate (R00355, EC 2.6.1.1). Catalysed by aspartate aminotransferase: EKG83_25930, EKG83_32995, EKG83_44145.
  Phosphoenolpyruvate + Glycerone <=> Pyruvate + Glycerone phosphate (R01012, EC 2.7.1.121). Catalysed by phosphoenolpyruvate---glycerone phosphotransferase subunit DhaK: dhaK (EKG83_40905).
  3-(O-Geranylgeranyl)-sn-glycerol 1-phosphate <=> 2,3-Bis-(O-geranylgeranyl)-sn-glycerol 1-phosphate. Geranylgeranyl diphosphate + 3-(O-Geranylgeranyl)-sn-glycerol 1-phosphate <=> Diphosphate + 2,3-Bis-(O-geranylgeranyl)-sn-glycerol 1-phosphate (R04520, EC 2.5.1.42). Catalysed by geranylgeranylglycerol-phosphate geranylgeranyltransferase: EKG83_31040.
  Pyruvate <=> Phosphoenolpyruvate. ATP + Pyruvate + H2O <=> AMP + Phosphoenolpyruvate + Orthophosphate (R00199, EC 2.7.9.2). Catalysed by pyruvate, water dikinase: EKG83_28065.
  Pyruvate <=> Phosphoenolpyruvate. ATP + Pyruvate <=> ADP + Phosphoenolpyruvate (R00200, EC 2.7.1.40). Catalysed by pyruvate kinase: pyk (EKG83_38345).
  Pyruvate <=> Acetyl-CoA. Pyruvate + CoA + NAD+ <=> Acetyl-CoA + CO2 + NADH + H+ (R00209, EC 1.2.1.104). Catalysed by pyruvate dehydrogenase E1 component: aceE (EKG83_07695); dihydrolipoyl dehydrogenase: lpdA; pyruvate dehydrogenase E2 component (dihydrolipoyllysine-residue acetyltransferase): sucB (EKG83_07835).
  Pyruvate <=> Acetyl-CoA. 2 Reduced ferredoxin + Acetyl-CoA + CO2 + 2 H+ <=> 2 Oxidized ferredoxin + Pyruvate + CoA (R01196, EC 1.2.7.11). Catalysed by 2-oxoglutarate/2-oxoacid ferredoxin oxidoreductase subunit alpha: EKG83_44280; 2-oxoglutarate/2-oxoacid ferredoxin oxidoreductase subunit beta: EKG83_44285.
  Oxaloacetate <=> Phosphoenolpyruvate. GTP + Oxaloacetate <=> GDP + Phosphoenolpyruvate + CO2 (R00431, EC 4.1.1.32). Catalysed by phosphoenolpyruvate carboxykinase (GTP): EKG83_46080.
  Oxaloacetate <=> Phosphoenolpyruvate. ITP + Oxaloacetate <=> IDP + Phosphoenolpyruvate + CO2 (R00726, EC 4.1.1.32). Catalysed by phosphoenolpyruvate carboxykinase (GTP): EKG83_46080.
  Feruloyl-CoA <=> 4-Hydroxy-3-methoxyphenyl-beta-hydroxypropanoyl-CoA. Feruloyl-CoA + H2O <=> 4-Hydroxy-3-methoxyphenyl-beta-hydroxypropanoyl-CoA (R05772, EC 4.1.2.61). Catalysed by feruloyl-CoA hydratase/lyase: EKG83_28030.
  4-Hydroxy-3-methoxyphenyl-beta-hydroxypropanoyl-CoA <=> 4-Hydroxy-3-methoxy-benzaldehyde. 4-Hydroxy-3-methoxyphenyl-beta-hydroxypropanoyl-CoA <=> 4-Hydroxy-3-methoxy-benzaldehyde + Acetyl-CoA (R05773, EC 4.1.2.61). Catalysed by feruloyl-CoA hydratase/lyase: EKG83_28030.
  Sinapyl alcohol <=> Syringyl lignin (R03919, EC 1.11.1.21). Catalysed by catalase-peroxidase: katG (EKG83_16655).
  3,4-Dihydroxy-L-phenylalanine <=> Dopamine. 3,4-Dihydroxy-L-phenylalanine <=> Dopamine + CO2 (R02080, EC 4.1.1.28). Catalysed by aromatic-L-amino-acid/L-tryptophan decarboxylase: EKG83_38335.
  Dopamine <=> 3,4-Dihydroxyphenylacetaldehyde. Dopamine + H2O + Oxygen <=> 3,4-Dihydroxyphenylacetaldehyde + Ammonia + Hydrogen peroxide (R04300, EC 1.4.3.4). Catalysed by monoamine oxidase: EKG83_18535, EKG83_20375.
  3-(4-Hydroxyphenyl)pyruvate <=> (S)-4-Hydroxymandelate. 3-(4-Hydroxyphenyl)pyruvate + Oxygen <=> (S)-4-Hydroxymandelate + CO2 (R06632, EC 1.13.11.46). Catalysed by 4-hydroxymandelate synthase: hppD (EKG83_29580), hppD (EKG83_30955).
  (S)-4-Hydroxymandelate <=> 4-Hydroxyphenylglyoxylate. (S)-4-Hydroxymandelate + Oxygen <=> 4-Hydroxyphenylglyoxylate + Hydrogen peroxide (R06633, EC 1.1.3.46). Catalysed by 4-hydroxymandelate oxidase: EKG83_30070, EKG83_30930.
  4-Hydroxyphenylglyoxylate <=> L-4-Hydroxyphenylglycine. 4-Hydroxyphenylglyoxylate + L-Tyrosine <=> L-4-Hydroxyphenylglycine + 3-(4-Hydroxyphenyl)pyruvate (R06626, EC 2.6.1.103). Catalysed by (S)-3,5-dihydroxyphenylglycine transaminase: EKG83_29585, EKG83_30970.
  L-Tyrosine <=> 3,4-Dihydroxy-L-phenylalanine. L-Tyrosine + Oxygen <=> 3,4-Dihydroxy-L-phenylalanine + H2O (R00731, EC 1.14.18.1). Catalysed by tyrosinase: EKG83_17370.
  L-Tyrosine <=> 3-(4-Hydroxyphenyl)pyruvate. L-Tyrosine + 2-Oxoglutarate <=> 3-(4-Hydroxyphenyl)pyruvate + L-Glutamate (R00734, EC 2.6.1.1, 2.6.1.9). Catalysed by aspartate aminotransferase: EKG83_25930, EKG83_32995, EKG83_44145; histidinol-phosphate aminotransferase: hisC, EKG83_04635, EKG83_18165, EKG83_30815, EKG83_31025, EKG83_38525.
  L-Tyrosine <=> Tyramine. L-Tyrosine <=> Tyramine + CO2 (R00736, EC 4.1.1.28). Catalysed by aromatic-L-amino-acid/L-tryptophan decarboxylase: EKG83_38335.
  Tyramine <=> Dopamine. Tyramine + Oxygen + NADH + H+ <=> Dopamine + NAD+ + H2O (R02383, EC 1.14.18.1). Catalysed by tyrosinase: EKG83_17370.
  Coniferyl alcohol <=> Guaiacyl lignin (R02596, EC 1.11.1.21). Catalysed by catalase-peroxidase: katG.
  4-Coumaryl alcohol <=> p-Hydroxyphenyl lignin (R04007, EC 1.11.1.21). Catalysed by catalase-peroxidase: katG.
  all-trans-Neurosporene <=> beta-Zeacarotene (R04801, EC 5.5.1.19). Catalysed by lycopene beta-cyclase: EKG83_35485.
  Isopentenyl diphosphate + Geranyl diphosphate <=> 2-cis,6-trans-Farnesyl diphosphate. Geranyl diphosphate + Isopentenyl diphosphate <=> 2-cis,6-trans-Farnesyl diphosphate + Diphosphate (R08528, EC 2.5.1.68). Catalysed by short-chain Z-isoprenyl diphosphate synthase: EKG83_03770.
  Dimethylallyl diphosphate <=> tRNA containing 6-isopentenyladenosine. Dimethylallyl diphosphate + tRNA adenine <=> Diphosphate + tRNA containing 6-isopentenyladenosine (R01122, EC 2.5.1.75). Catalysed by tRNA dimethylallyltransferase: miaA (EKG83_08385).
  Dimethylallyl diphosphate <=> 1-Hydroxy-2-methyl-2-butenyl 4-diphosphate. Dimethylallyl diphosphate + 2 Oxidized ferredoxin + H2O <=> 1-Hydroxy-2-methyl-2-butenyl 4-diphosphate + 2 Reduced ferredoxin + 2 H+ (R08210, EC 1.17.7.4). Catalysed by 4-hydroxy-3-methylbut-2-en-1-yl diphosphate reductase: EKG83_03870, EKG83_14060, EKG83_19415.
  Chorismate <=> 3-[(1-Carboxyvinyl)oxy]benzoate. Chorismate <=> 3-[(1-Carboxyvinyl)oxy]benzoate + H2O (R10666, EC 4.2.1.151). Catalysed by chorismate dehydratase: EKG83_18195.
  Menaquinone <=> Menaquinol. Menaquinone + H+ + NADH <=> Menaquinol + NAD+ (R02964, EC 1.6.5.2). Catalysed by NAD(P)H dehydrogenase (quinone): EKG83_16355, EKG83_18030; NAD(P)H dehydrogenase (quinone): EKG83_02865, EKG83_17710, EKG83_20690, EKG83_36185.
  6-Amino-6-deoxyfutalosine <=> Futalosine. 6-Amino-6-deoxyfutalosine + H2O <=> Futalosine + Ammonia (R10695, EC 3.5.4.40). Catalysed by aminodeoxyfutalosine deaminase: EKG83_32345.
  Isochorismate <=> (2S,3S)-2,3-Dihydro-2,3-dihydroxybenzoate. Isochorismate + H2O <=> (2S,3S)-2,3-Dihydro-2,3-dihydroxybenzoate + Pyruvate (R03037, EC 3.3.2.1). Catalysed by bifunctional isochorismate lyase / aryl carrier protein: EKG83_32795.
  (2S,3S)-2,3-Dihydro-2,3-dihydroxybenzoate <=> 2,3-Dihydroxybenzoate. (2S,3S)-2,3-Dihydro-2,3-dihydroxybenzoate + NAD+ <=> 2,3-Dihydroxybenzoate + NADH + H+ (R01505, EC 1.3.1.28). Catalysed by 2,3-dihydro-2,3-dihydroxybenzoate dehydrogenase: EKG83_21235, EKG83_32810, EKG83_35830.
  2,3-Dihydroxybenzoate <=> Enterochelin. 6 ATP + 3 2,3-Dihydroxybenzoate + 3 L-Serine <=> Enterochelin + 6 AMP + 6 Diphosphate (R07644, EC 6.3.2.14). Catalysed by bifunctional isochorismate lyase / aryl carrier protein: EKG83_32795; enterobactin synthetase component D / holo-[acyl-carrier protein] synthase: EKG83_36245; 2,3-dihydroxybenzoate---[aryl-carrier protein] ligase: EKG83_25955, EKG83_32800.
  Phylloquinol <=> Phylloquinone. Phylloquinone + NADH + H+ <=> Phylloquinol + NAD+ (R03816, EC 1.6.5.2). Catalysed by NAD(P)H dehydrogenase (quinone): EKG83_16355, EKG83_18030; NAD(P)H dehydrogenase (quinone): EKG83_02865, EKG83_17710, EKG83_20690, EKG83_36185.
  L-Histidine <=> Histamine. L-Histidine <=> Histamine + CO2 (R01167, EC 4.1.1.22). Catalysed by histidine decarboxylase: EKG83_20315.
  2-Oxoglutarate <=> Succinyl-CoA. 2 Reduced ferredoxin + Succinyl-CoA + CO2 + 2 H+ <=> 2 Oxidized ferredoxin + 2-Oxoglutarate + CoA (R01197, EC 1.2.7.11, 1.2.7.3). Catalysed by 2-oxoglutarate/2-oxoacid ferredoxin oxidoreductase subunit alpha: EKG83_44280; 2-oxoglutarate/2-oxoacid ferredoxin oxidoreductase subunit beta: EKG83_44285.
  2-Oxoglutarate <=> Succinyl-CoA. 2-Oxoglutarate + CoA + NAD+ <=> Succinyl-CoA + CO2 + NADH + H+ (R08549, EC 1.2.1.105). Catalysed by dihydrolipoyl dehydrogenase: lpdA; multifunctional 2-oxoglutarate metabolism enzyme: EKG83_41945.
  L-Glutamate <=> 2-Oxoglutarate. 2 L-Glutamate + NADP+ <=> L-Glutamine + 2-Oxoglutarate + NADPH + H+ (R00114, EC 1.4.1.13). Catalysed by glutamate synthase (NADPH) large chain: EKG83_19485, EKG83_38385; glutamate synthase (NADPH) small chain: EKG83_19480, EKG83_38380.
  L-Glutamate <=> L-Glutamyl 5-phosphate. ATP + L-Glutamate <=> ADP + L-Glutamyl 5-phosphate (R00239, EC 2.7.2.11). Catalysed by glutamate 5-kinase: EKG83_06950.
  L-Glutamate <=> N-Acetyl-L-glutamate. Acetyl-CoA + L-Glutamate <=> CoA + N-Acetyl-L-glutamate (R00259, EC 2.3.1.1). Catalysed by amino-acid N-acetyltransferase: EKG83_38930; glutamate N-acetyltransferase / amino-acid N-acetyltransferase: argJ (EKG83_37395); N-acetylglutamate synthase: EKG83_04075.
  N-Acetyl-L-glutamate <=> N-Acetyl-L-glutamate 5-phosphate. ATP + N-Acetyl-L-glutamate <=> ADP + N-Acetyl-L-glutamate 5-phosphate (R02649, EC 2.7.2.8). Catalysed by acetylglutamate kinase: argB (EKG83_37390).
  L-Glutamate + L-Aspartate 4-semialdehyde <=> 2-Oxoglutarate + L-2,4-Diaminobutanoate (R06977, EC 2.6.1.76). Catalysed by diaminobutyrate-2-oxoglutarate transaminase: ectB (EKG83_16105).
  Links L-2,4-Diaminobutanoate and 1,3-Diaminopropane. L-2,4-Diaminobutanoate <=> 1,3-Diaminopropane + CO2 (R07650, EC 4.1.1.86). Catalysed by L-2,4-diaminobutyrate decarboxylase: EKG83_36060.
  Uroporphyrinogen I <=> Coproporphyrinogen I. Uroporphyrinogen I <=> Coproporphyrinogen I + 4 CO2 (R04972, EC 4.1.1.37). Catalysed by uroporphyrinogen decarboxylase: hemE.
  Coproporphyrinogen III <=> Coproporphyrin III. Coproporphyrinogen III + 3 Oxygen <=> Coproporphyrin III + 3 Hydrogen peroxide (R04178, EC 1.3.3.15). Catalysed by protoporphyrinogen/coproporphyrinogen III oxidase: hemG.
  Protoporphyrin <=> Magnesium protoporphyrin. ATP + Protoporphyrin + Magnesium cation + H2O <=> ADP + Orthophosphate + Magnesium protoporphyrin + 2 H+ (R03877, EC 6.6.1.1). Catalysed by magnesium chelatase subunit D: EKG83_39350; magnesium chelatase subunit I: EKG83_34360.
  Heme <=> Heme O. Heme + H2O + trans,trans-Farnesyl diphosphate <=> Heme O + Diphosphate (R07411, EC 2.5.1.141). Catalysed by heme o synthase: EKG83_35655.
  Heme O <=> Heme A. Heme O + H2O + 2 Acceptor <=> Heme A + 2 Reduced acceptor (R07412, EC 1.17.99.9). Catalysed by heme a synthase: EKG83_35570.
  3-Phospho-D-glycerate <=> 3-Phospho-D-glyceroyl phosphate. ATP + 3-Phospho-D-glycerate <=> ADP + 3-Phospho-D-glyceroyl phosphate (R01512, EC 2.7.2.3). Catalysed by phosphoglycerate kinase: pgk (EKG83_35730).
  3-Phospho-D-glycerate <=> 3-Phosphonooxypyruvate. 3-Phospho-D-glycerate + NAD+ <=> 3-Phosphonooxypyruvate + NADH + H+ (R01513, EC 1.1.1.95). Catalysed by D-3-phosphoglycerate dehydrogenase / 2-oxoglutarate reductase: EKG83_23270, EKG83_40295.
  L-Serine <=> Pyruvate. L-Serine <=> Pyruvate + Ammonia (R00220, EC 4.3.1.17, 4.3.1.19). Catalysed by L-serine dehydratase: EKG83_41895; threonine dehydratase: EKG83_05065, EKG83_40485, EKG83_42780.
  L-Serine <=> O-Phospho-L-serine. O-Phospho-L-serine + H2O <=> L-Serine + Orthophosphate (R00582, EC 3.1.3.3). Catalysed by phosphoserine phosphatase: serB (EKG83_05825).
  O-Phospho-L-serine <=> 3-Phosphonooxypyruvate. O-Phospho-L-serine + 2-Oxoglutarate <=> 3-Phosphonooxypyruvate + L-Glutamate (R04173, EC 2.6.1.52). Catalysed by phosphoserine aminotransferase: EKG83_02620, EKG83_31760.
  L-Serine <=> L-Cysteine. L-Serine + Hydrogen sulfide <=> L-Cysteine + H2O (R00891, EC 4.2.1.22). Catalysed by cystathionine beta-synthase: EKG83_03690.
  L-Serine <=> L-Cystathionine. L-Serine + L-Homocysteine <=> L-Cystathionine + H2O (R01290, EC 4.2.1.22). Catalysed by cystathionine beta-synthase: EKG83_03690.
  L-Cystathionine <=> L-Cysteine. L-Cystathionine + H2O <=> L-Cysteine + Ammonia + 2-Oxobutanoate (R01001, EC 4.4.1.1). Catalysed by cystathionine gamma-lyase: EKG83_40170.
  L-Cystathionine <=> L-Homocysteine. L-Cystathionine + H2O <=> L-Homocysteine + Ammonia + Pyruvate (R01286, EC 4.4.1.13). Catalysed by cysteine-S-conjugate beta-lyase: EKG83_15070.
  L-Homocysteine <=> L-Methionine. 5-Methyltetrahydrofolate + L-Homocysteine <=> Tetrahydrofolate + L-Methionine (R00946, EC 2.1.1.13). Catalysed by 5-methyltetrahydrofolate--homocysteine methyltransferase: EKG83_12470.
  2-(2'-Methylthio)ethylmalic acid <=> 3-(2'-Methylthio)ethylmalic acid (R08620, EC 4.2.1.170). Catalysed by 3-isopropylmalate/(R)-2-methylmalate dehydratase large subunit: leuC.
